BV (cumbof/muODE): pyrimidine ribonucleosides degradation
Organism: an organism or community that the file does not name
4 reactions and 2 genes.

- H+ + H2O + Cytidine => NH3 + Uridine in the cytosol. Cytidine aminohydrolase (EC 3.5.4.5), no gene assigned.
- H+ + H2O + Deoxycytidine => NH3 + Deoxyuridine in the cytosol. Deoxycytidine aminohydrolase (EC 3.5.4.5), no gene assigned.
- Phosphate + Deoxyuridine <=> Uracil + deoxyribose-1-phosphate in the cytosol. deoxyuridine:orthophosphate 2-deoxy-D-ribosyltransferase (EC 2.4.2.1), encoded by CP000139_1_1634 or CP000139_1_1714.
- H+ + H2O + 5'-Deoxy-5-fluorocytidine => NH3 + Doxifluridine in the cytosol. 5'-deoxy-5-fluorocytidine aminohydrolase (EC 3.5.4.5), no gene assigned.

Genes: CP000139_1_1634, CP000139_1_1714